PlantCoreMetabolism v2.0.0 (cropsinsilico/tissue-specific-FBA-models): tRNAchargingpathway
Organism: an organism or community that the file does not name
20 reactions.

1. LEUCINE--TRNA-LIGASE-RXN:Leucine--tRNA ligase, EC 6.1.1.4
   0.65 ATP + 0.35 aATP + L-Leucine + H+ + LEU_tRNAs -> AMP + Charged LEU tRNAs + 0.65 PPi + 0.35 aPPI  (cytoplasm)

2. ASPARTATE--TRNA-LIGASE-RXN:Aspartate--tRNA ligase, EC 6.1.1.12
   L-ASPARTATE + 0.35 aATP + H+ + ASP_tRNAs + 0.65 ATP -> AMP + 0.35 aPPI + Charged ASP tRNAs + 0.65 PPi  (cytoplasm)

3. GLUTAMINE--TRNA-LIGASE-RXN:Glutamine--tRNA ligase, EC 6.1.1.18
   0.35 aATP + L-Glutamine + H+ + GLN_tRNAs + 0.65 ATP -> 0.65 PPi + AMP + Charged GLN tRNAs + 0.35 aPPI  (cytoplasm)

4. GLURS-RXN:Glutamate--tRNA ligase, EC 6.1.1.17
   0.35 aATP + GLT_tRNAs + H+ + 0.65 ATP + L-Glutamate -> 0.35 aPPI + Charged GLT tRNAs + AMP + 0.65 PPi  (cytoplasm)

5. TRYTOPHAN--TRNA-LIGASE-RXN:Tryptophan--tRNA ligase, EC 6.1.1.4
   0.65 ATP + H+ + Charged TRP tRNAs + L-Tryptophan + 0.35 aATP -> 0.35 aPPI + 0.65 PPi + AMP + Charged TRP tRNAs  (cytoplasm)

6. SERINE--TRNA-LIGASE-RXN:Serine--tRNA ligase, EC 6.1.1.11
   0.65 ATP + 0.35 aATP + L-Serine + SER_tRNAs + H+ -> AMP + Charged SER tRNAs + 0.65 PPi + 0.35 aPPI  (cytoplasm)

7. HISTIDINE--TRNA-LIGASE-RXN:Histidine--tRNA ligase, EC 6.1.1.21
   0.65 ATP + 0.35 aATP + L-Histidine + H+ + HIS_tRNAs -> 0.65 PPi + Charged HIS tRNAs + 0.35 aPPI + AMP  (cytoplasm)

8. THREONINE--TRNA-LIGASE-RXN:Threonine--tRNA ligase, EC 6.1.1.3
   0.35 aATP + L-Threonine + H+ + THR_tRNAs + 0.65 ATP -> 0.35 aPPI + 0.65 PPi + AMP + Charged THR tRNAs  (cytoplasm)

9. CYSTEINE--TRNA-LIGASE-RXN:Cysteine--tRNA ligase, EC 6.1.1.4
   Charged CYS tRNAs + 0.35 aATP + H+ + 0.65 ATP + L-Cysteine -> 0.35 aPPI + AMP + Charged CYS tRNAs + 0.65 PPi  (cytoplasm)

10. LYSINE--TRNA-LIGASE-RXN:Lysine--tRNA ligase, EC 6.1.1.6
   0.65 ATP + 0.35 aATP + L-Lysine + LYS_tRNAs + H+ -> AMP + 0.35 aPPI + Charged LYS tRNAs + 0.65 PPi  (cytoplasm)

11. ISOLEUCINE--TRNA-LIGASE-RXN:Isoleucine--tRNA ligase, EC 6.1.1.5
   0.35 aATP + H+ + L-Isoleucine + 0.65 ATP + ILE_tRNAs -> 0.65 PPi + AMP + 0.35 aPPI + Charged ILE tRNAs  (cytoplasm)

12. GLYCINE--TRNA-LIGASE-RXN:Glycine--tRNA ligase, EC 6.1.1.14
   Glycine + 0.65 ATP + H+ + GLY_tRNAs + 0.35 aATP -> 0.65 PPi + AMP + Charged GLY tRNAs + 0.35 aPPI  (cytoplasm)

13. ALANINE--TRNA-LIGASE-RXN:Alanine--tRNA ligase, EC 6.1.1.7
   ALA_tRNAs + 0.35 aATP + L-ALPHA-ALANINE + H+ + 0.65 ATP -> 0.35 aPPI + AMP + Charged ALA tRNAs + 0.65 PPi  (cytoplasm)

14. PHENYLALANINE--TRNA-LIGASE-RXN:Phenylalanine--tRNA ligase, EC 6.1.1.20
   0.65 ATP + 0.35 aATP + L-Phenylalanine + H+ + PHE_tRNAs -> Charged PHE tRNAs + AMP + 0.65 PPi + 0.35 aPPI  (cytoplasm)

15. TYROSINE--TRNA-LIGASE-RXN:Tyrosine--tRNA ligase, EC 6.1.1.1
   L-Tyrosine + 0.65 ATP + 0.35 aATP + H+ + TYR_tRNAs -> 0.35 aPPI + 0.65 PPi + AMP + Charged TYR tRNAs  (cytoplasm)

16. VALINE--TRNA-LIGASE-RXN:Valine--tRNA ligase, EC 6.1.1.9
   0.35 aATP + H+ + VAL_tRNAs + L-Valine + 0.65 ATP -> 0.35 aPPI + Charged VAL tRNAs + AMP + 0.65 PPi  (cytoplasm)

17. METHIONINE--TRNA-LIGASE-RXN:Methionine--tRNA ligase, EC 6.1.1.10
   0.35 aATP + L-Methionine + H+ + MET_tRNAs + 0.65 ATP -> Charged MET tRNAs + AMP + 0.65 PPi + 0.35 aPPI  (cytoplasm)

18. PROLINE--TRNA-LIGASE-RXN:Proline--tRNA ligase, EC 6.1.1.4
   0.65 ATP + L-Proline + Charged PRO tRNAs + H+ + 0.35 aATP -> AMP + Charged PRO tRNAs + 0.65 PPi + 0.35 aPPI  (cytoplasm)

19. ASPARAGINE--TRNA-LIGASE-RXN:Asparagine--tRNA ligase, EC 6.1.1.22
   0.35 aATP + ASN_tRNAs + H+ + L-Asparagine + 0.65 ATP -> Charged ASN tRNAs + 0.35 aPPI + 0.65 PPi + AMP  (cytoplasm)

20. ARGININE--TRNA-LIGASE-RXN:Arginine--tRNA ligase, EC 6.1.1.19
   L-Arginine + 0.35 aATP + H+ + ARG_tRNAs + 0.65 ATP -> AMP + Charged ARG tRNAs + 0.65 PPi + 0.35 aPPI  (cytoplasm)